Cardiolipin Biosynthesis CL(14:0/20:0/20:1(11Z)/20:4(8Z,11Z,14Z,17Z)) (SMP0096930, PW097953)

Organism: Drosophila melanogaster
Category: Metabolite Pathway / Metabolic

Summary:
Cardiolipin (CL) is an important component of the inner mitochondrial membrane where it constitutes about 20% of the total lipid composition. It is essential for the optimal function of numerous enzymes that are involved in mitochondrial energy metabolism (Wikipedia). Cardiolipin biosynthesis occurs mainly in the mitochondria, but there also exists an alternative synthesis route for CDP-diacylglycerol that takes place in the endoplasmic reticulum. This second route may supplement this pathway. All membrane-localized enzymes are coloured dark green in the image. First, dihydroxyacetone phosphate (or glycerone phosphate) from glycolysis is used by the cytosolic enzyme glycerol-3-phosphate dehydrogenase [NAD(+)] to synthesize sn-glycerol 3-phosphate. Second, the mitochondrial outer membrane enzyme glycerol-3-phosphate acyltransferase esterifies an acyl-group to the sn-1 position of sn-glycerol 3-phosphate to form 1-acyl-sn-glycerol 3-phosphate (lysophosphatidic acid or LPA). Third, the enzyme 1-acyl-sn-glycerol-3-phosphate acyltransferase converts LPA into phosphatidic acid (PA or 1,2-diacyl-sn-glycerol 3-phosphate) by esterifying an acyl-group to the sn-2 position of the glycerol backbone. PA is then transferred to the inner mitochondrial membrane to continue cardiolipin synthesis. Fourth, magnesium-dependent phosphatidate cytidylyltransferase catalyzes the conversion of PA into CDP-diacylglycerol. Fifth, CDP-diacylglycerol--glycerol-3-phosphate 3-phosphatidyltransferase synthesizes phosphatidylglycerophosphate (PGP). Sixth, phosphatidylglycerophosphatase and protein-tyrosine phosphatase dephosphorylates PGP to form phosphatidylglycerol (PG). Last, cardiolipin synthase catalyzes the synthesis of cardiolipin by transferring a phosphatidyl group from a second CDP-diacylglycerol to PG. It requires a divalent metal cation cofactor.

Proteins:
Phosphatidate cytidylyltransferase (CdsA-RA, B6IDT4); BcDNA.GH07066 (mino, Q9Y137); 1-acyl-sn-glycerol-3-phosphate acyltransferase (Agpat1, Q9VYJ4); Glycerol-3-phosphate dehydrogenase [NAD(+)], cytoplasmic (Gpdh, Q9VML0); CDP-diacylglycerol--glycerol-3-phosphate 3-phosphatidyltransferase (PL D, Q9VE36); Phosphatidylglycerophosphatase and protein-tyrosine phosphatase 1 (PTPMT1, Q9VCI6); Probable cardiolipin synthase (CMP-forming) (CLS, Q9VBN4)

Metabolites:
CDP-DG(14:0/20:0); CDP-DG(20:1(11Z)/20:4(8Z,11Z,14Z,17Z)); CL(14:0/20:0/20:1(11Z)/20:4(8Z,11Z,14Z,17Z)); Coenzyme A; Cytidine monophosphate; Cytidine triphosphate; Dihydroxyacetone phosphate; Eicosanoyl-CoA; Glycerol 3-phosphate; Hydrogen Ion; LPA(14:0/0:0); NAD; NADH; PA(14:0/20:0); PG(14:0/20:0); PGP(14:0/20:0); Phosphate; Pyrophosphate; Tetradecanoyl-CoA; Water

Reactions and transport:
1. NADH + Dihydroxyacetone phosphate + Hydrogen Ion => NAD + Glycerol 3-phosphate; catalyst: Glycerol-3-phosphate dehydrogenase [NAD(+)], cytoplasmic (Gpdh)
2. Tetradecanoyl-CoA + Glycerol 3-phosphate => Coenzyme A + LPA(14:0/0:0); catalyst: BcDNA.GH07066 (mino)
3. Eicosanoyl-CoA + LPA(14:0/0:0) => PA(14:0/20:0) + Coenzyme A; catalyst: 1-acyl-sn-glycerol-3-phosphate acyltransferase (Agpat1)
4. Transport: PA(14:0/20:0) [Mitochondrial Outer Membrane] => PA(14:0/20:0) [Mitochondrial Inner Membrane]
5. PA(14:0/20:0) + Cytidine triphosphate => CDP-DG(14:0/20:0) + Pyrophosphate; catalyst: Phosphatidate cytidylyltransferase (CdsA-RA); EC 2.7.7.41
6. CDP-DG(14:0/20:0) + Glycerol 3-phosphate => Cytidine monophosphate + PGP(14:0/20:0); catalyst: CDP-diacylglycerol--glycerol-3-phosphate 3-phosphatidyltransferase (PL D); EC 2.7.8.5
7. Water + PGP(14:0/20:0) => PG(14:0/20:0) + Phosphate; catalyst: Phosphatidylglycerophosphatase and protein-tyrosine phosphatase 1 (PTPMT1)
8. CDP-DG(20:1(11Z)/20:4(8Z,11Z,14Z,17Z)) + PG(14:0/20:0) => Cytidine monophosphate + CL(14:0/20:0/20:1(11Z)/20:4(8Z,11Z,14Z,17Z)); catalyst: Probable cardiolipin synthase (CMP-forming) (CLS)

Linked pathways:
Glycolysis via Dihydroxyacetone phosphate

References:
PMID 21676256, PMID 22409430, PMID 21985965, PMID 10731132, PMID 12537568, PMID 12537572